1598.864 (emmamglass/ProbioticsAndWomensHealth): Arginine and proline metabolism
Organism: Limosilactobacillus reuteri
16 reactions and 19 genes.
The model file names no subsystems; reactions are grouped by the subsystem or pathway that their identifiers have in BiGG, VMH, KEGG or MetaCyc, so a group may be only a fragment of its pathway.
Gene identifiers with a prefix, such as lre:Lreu_0344, appear to be sequence matches in KEGG and can belong to other species.

1. HPROa (rxn30397_c), EC 1.5.1.2
   trans-4-Hydroxy-L-proline + NAD ⇌ 3-Hydroxy-L-1-pyrroline-5-carboxylate + NADH + 2 H+  (cytosol)
   Genes: lre:Lreu_0344 or lre:Lreu_0033

2. L-hydroxyproline dehydrogenase (NADP) (rxn30398_c), EC 1.5.1.2
   NADP + trans-4-Hydroxy-L-proline ⇌ NADPH + 2 H+ + 3-Hydroxy-L-1-pyrroline-5-carboxylate  (cytosol)
   Genes: lre:Lreu_0344 or lre:Lreu_0033

3. Creatinine iminohydrolase (rxn02090_c), EC 3.5.4.1, 3.5.4.21
   Creatinine + H2O + H+ ⇌ N-Methylhydantoin + NH3  (cytosol)
   Genes: sfa:Sfla_2548 or tas:TASI_1310 or lre:Lreu_0258

4. Acetyl-Coa:Putrescine N-Acetyltransferase (rxn00855_c), EC 2.3.1.57
   Putrescine + Acetyl-CoA → N-Acetylputrescine + CoA + H+  (cytosol)
   Genes: plen:EIM92_02010 or bmur:ABE28_010245

5. 4-Guanidinobutanamide amidohydrolase (rxn38142_c), EC 3.5.1.4
   4-Guanidinobutanamide + H2O → 4-Guanidinobutanoate + NH3  (cytosol)
   Genes: lre:Lreu_0866 or lagg:B0E33_10030 or vei:Veis_0353

6. ARGININE-DEIMINASE-RXN (rxn33448_c), EC 3.5.3.6
   L-Arginine + H2O → Citrulline + NH3  (cytosol)
   Genes: lre:Lreu_0445

7. L-erythro-4-Hydroxyglutamate:2-oxoglutarate aminotransferase (rxn32253_c), EC 2.6.1.1, 2.6.1.23
   (2S,4R)-2-amino-4-hydroxypentanedioate + 2-Oxoglutarate ⇌ (2R)-2-hydroxy-4-oxopentanedioate + L-Glutamate  (cytosol)
   Genes: tna:CTN_1319

8. ATP-L-glutamate 5-phosphotransferase (rxn38123_c), EC 2.7.2.11
   ATP + L-Glutamate ⇌ L-Glutamyl 5-phosphate + ADP  (cytosol)
   Genes: lre:Lreu_0346

9. Glutamate-5-Semialdehyde Dehydrogenase, Glyoxysome (rxn34567_c), EC 1.2.1.41
   NADPH + H+ + L-Glutamyl 5-phosphate → L-Glutamate5-semialdehyde + NADP + Phosphate  (cytosol)
   Genes: lre:Lreu_0345

10. L-Ornithine Ammonia-Lyase (Cyclizing; L-Proline-Forming) (rxn00471_c), EC 4.3.1.12
   Ornithine → L-Proline + NH3  (cytosol)
   Genes: car:cauri_1343

11. 1-pyrroline-5-carboxylate reductase (rxn38909_c), EC 1.5.1.2
   L-Proline + NADP ⇌ 1-Pyrroline-5-carboxylate + NADPH + 2 H+  (cytosol)
   Genes: lre:Lreu_0344 or lre:Lreu_0033

12. 1-pyrroline-5-carboxylate reductase (rxn38910_c), EC 1.5.1.2
   NAD + L-Proline ⇌ NADH + 2 H+ + 1-Pyrroline-5-carboxylate  (cytosol)
   Genes: lre:Lreu_0344 or lre:Lreu_0033

13. Creatinine amidohydrolase (rxn01374_c), EC 3.5.2.10
   Creatinine + H2O ⇌ Creatine  (cytosol)
   Genes: crs:FQB35_12790

14. Carbamoyl-phosphate:L-ornithine carbamoyltransferase (rxn28051_c), EC 2.1.3.3
   Ornithine + Carbamoylphosphate → Phosphate + H+ + Citrulline  (cytosol)
   Genes: lre:Lreu_0425

15. Urea-1-carboxylate amidohydrolase (rxn00002_c), EC 3.5.1.54
   Allophanate + H2O + 3 H+ → 2 CO2 + 2 NH3  (cytosol)
   Genes: ndp:E2C04_14660

16. rxn05124 (rxn05124_c), EC 1.4.3.-, 1.4.3.M3
   gamma-L-Glutamylputrescine + H2O + O2 → gamma-glutamyl-gamma-butyraldehyde + NH3 + H2O2  (cytosol)
   Genes: bac:BamMC406_5161

Genes: lre:Lreu_0344, lre:Lreu_0033, sfa:Sfla_2548, tas:TASI_1310, lre:Lreu_0258, plen:EIM92_02010, bmur:ABE28_010245, lre:Lreu_0866, lagg:B0E33_10030, vei:Veis_0353, lre:Lreu_0346, lre:Lreu_0445, tna:CTN_1319, car:cauri_1343, crs:FQB35_12790, lre:Lreu_0425, ndp:E2C04_14660, bac:BamMC406_5161, lre:Lreu_0345